tRNA metabolism in an organism or community that the file does not name
Subsystem of tarmodelspmobe (hongzhonglu/AlphaGEM), a genome-scale metabolic model of an organism or community that the file does not name. It holds 40 reactions and 39 genes.

1. arginyl-tRNA synthetase (r_0210), EC 6.1.1.19
   ATP + L-arginine + tRNA(Arg) → AMP + Arg-tRNA(Arg) + diphosphate  (mitochondrion)
   Genes: O74781

2. Asparaginyl-tRNA synthetase (r_0212), EC 6.1.1.22
   ATP + L-asparagine + tRNA(Asn) → AMP + Asn-tRNA(Asn) + diphosphate  (cytosol)
   Genes: O94567
   Evidence: PMID 9605503

3. asparaginyl-tRNA synthetase, miotchondrial (r_0213), EC 6.1.1.22
   ATP + L-asparagine + tRNA(Asn) → AMP + Asn-tRNA(Asn) + diphosphate  (mitochondrion)
   Genes: Q9P6I0
   Evidence: PMID 9605503

4. Aspartyl-tRNA synthetase (r_0220), EC 6.1.1.12
   ATP + L-aspartate + tRNA(Asp) → AMP + Asp-tRNA(Asp) + diphosphate  (cytosol)
   Genes: O74407
   Evidence: PMID 3902099

5. Aspartyl-tRNA synthetase (r_0221), EC 6.1.1.12
   ATP + L-aspartate + tRNA(Asp) → AMP + Asp-tRNA(Asp) + diphosphate  (mitochondrion)
   Genes: O74858 or O94242
   Evidence: PMID 2668951

6. cysteinyl-tRNA synthetase (r_0313), EC 6.1.1.16
   ATP + L-cysteine + tRNA(Cys) → AMP + Cys-tRNA(Cys) + diphosphate  (cytosol)
   Genes: O14160 or Q09860
   Evidence: PMID 9523015

7. glutaminyl-tRNA synthetase (r_0478), EC 6.1.1.18
   ATP + L-glutamine + tRNA(Gln) → AMP + diphosphate + Gln-tRNA(Gln)  (cytosol)
   Genes: Q9Y7Y8
   Evidence: PMID 2991203

8. glutamyl-tRNA synthetase (r_0479), EC 6.1.1.17
   ATP + L-glutamate + tRNA(Glu) → AMP + diphosphate + Glu-tRNA(Glu)  (cytosol)
   Genes: O13775

9. histidyl-tRNA synthetase (r_0539), EC 6.1.1.21
   ATP + L-histidine + tRNA(His) → AMP + diphosphate + His-tRNA(His)  (cytosol)
   Genes: O43011
   Evidence: PMID 1459448

10. histidyl-tRNA synthetase (r_0540), EC 6.1.1.21
   ATP + L-histidine + tRNA(His) → AMP + diphosphate + His-tRNA(His)  (mitochondrion)
   Genes: O43011
   Evidence: PMID 1459448

11. isoleucyl-tRNA synthetase (r_0665), EC 6.1.1.5
   ATP + L-isoleucine + tRNA(Ile) → AMP + diphosphate + Ile-tRNA(Ile)  (cytosol)
   Genes: O14160 or O13651
   Evidence: PMID 7619074

12. isoleucyl-tRNA synthetase (r_0666), EC 6.1.1.5
   ATP + L-isoleucine + tRNA(Ile) → AMP + diphosphate + Ile-tRNA(Ile)  (mitochondrion)
   Genes: Q9USL3
   Evidence: PMID 7607232

13. leucyl-tRNA synthetase (r_0701), EC 6.1.1.4
   ATP + L-leucine + tRNA(Leu) → AMP + diphosphate + Leu-tRNA(Leu)  (cytosol)
   Genes: Q10490
   Evidence: PMID 9742237

14. leucyl-tRNA synthetase (r_0702), EC 6.1.1.4
   ATP + L-leucine + tRNA(Leu) → AMP + diphosphate + Leu-tRNA(Leu)  (mitochondrion)
   Genes: Q09828
   Evidence: PMID 1990003

15. lysyl-tRNA synthetase (r_0711), EC 6.1.1.6
   ATP + L-lysine + tRNA(Lys) → AMP + diphosphate + Lys-tRNA(Lys)  (cytosol)
   Genes: Q9UUE6
   Evidence: PMID 2903861

16. lysyl-tRNA synthetase (r_0712), EC 6.1.1.6
   ATP + L-lysine + tRNA(Lys) → AMP + diphosphate + Lys-tRNA(Lys)  (mitochondrion)
   Genes: O74858
   Evidence: PMID 2016746

17. methionyl-tRNA synthetase (r_0729), EC 6.1.1.10
   ATP + L-methionine + tRNA(Met) → AMP + diphosphate + Met-tRNA(Met)  (cytosol)
   Genes: Q9UUF2
   Evidence: PMID 6304034

18. methionyl-tRNA synthetase (r_0730), EC 6.1.1.10
   ATP + L-methionine + tRNA(Met) → AMP + diphosphate + Met-tRNA(Met)  (mitochondrion)
   Genes: O14000
   Evidence: PMID 2645139

19. methionyl-tRNA formyltransferase (r_0728), EC 2.1.2.9
   10-formyl-THF + Met-tRNA(Met) → fMet-tRNA(fMet) + H+ + THF  (mitochondrion)
   Genes: Q9UTG6
   Note: alternative MetaNetX ID MNXR124973 (PR #220)

20. phenylalanyl-tRNA synthetase (r_0852), EC 6.1.1.20
   ATP + L-phenylalanine + tRNA(Phe) → AMP + diphosphate + Phe-tRNA(Phe)  (cytosol)
   Genes: O42870 and O42849
   Evidence: PMID 3049607

21. phenylalanyl-tRNA synthetase (r_0853), EC 6.1.1.20
   ATP + L-phenylalanine + tRNA(Phe) → AMP + diphosphate + Phe-tRNA(Phe)  (mitochondrion)
   Genes: O74952
   Evidence: PMID 3029120

22. prolyl-tRNA synthetase (r_0941), EC 6.1.1.15
   ATP + L-proline + tRNA(Pro) → AMP + diphosphate + Pro-tRNA(Pro)  (cytosol)
   Genes: O60155
   Note: model.S(601,719) curated (PR #222)

23. seryl-tRNA synthetase (r_0995), EC 6.1.1.11
   ATP + L-serine + tRNA(Ser) → AMP + diphosphate + Ser-tRNA(Ser)  (cytosol)
   Genes: O14018 or Q9UTB2
   Evidence: PMID 3031581

24. threonyl-tRNA synthetase (r_1042), EC 6.1.1.3
   ATP + L-threonine + tRNA(Thr) → AMP + diphosphate + Thr-tRNA(Thr)  (cytosol)
   Genes: P87144
   Evidence: PMID 2995918

25. threonyl-tRNA synthetase (r_1043), EC 6.1.1.3
   ATP + L-threonine + tRNA(Thr) → AMP + diphosphate + Thr-tRNA(Thr)  (mitochondrion)
   Genes: O13969
   Evidence: PMID 2999113

26. tryptophanyl-tRNA synthetase (r_1057), EC 6.1.1.2
   ATP + L-tryptophan + tRNA(Trp) → AMP + diphosphate + Trp-tRNA(Trp)  (cytosol)
   Genes: Q09692
   Evidence: PMID 9046085

27. tryptophanyl-tRNA synthetase (r_1058), EC 6.1.1.2
   ATP + L-tryptophan + tRNA(Trp) → AMP + diphosphate + Trp-tRNA(Trp)  (mitochondrion)
   Genes: O42875
   Evidence: PMID 2999114

28. tyrosyl-tRNA synthetase (r_1067), EC 6.1.1.1
   ATP + L-tyrosine + tRNA(Tyr) → AMP + diphosphate + Tyr-tRNA(Tyr)  (mitochondrion)
   Genes: O74890
   Evidence: PMID 3315228

29. valyl-tRNA synthetase (r_1089), EC 6.1.1.9
   ATP + L-valine + tRNA(Val) → AMP + diphosphate + Val-tRNA(Val)  (cytosol)
   Genes: O75005
   Evidence: PMID 3294828

30. valyl-tRNA synthetase (r_1090), EC 6.1.1.9
   ATP + L-valine + tRNA(Val) → AMP + diphosphate + Val-tRNA(Val)  (mitochondrion)
   Genes: O75005
   Evidence: PMID 3294828

31. Glutamyl-tRNA(Gln) amidotransferase subunit B, mitochondrial (Glu-AdT subunit B) (EC 6.3.5.-) (Cytochrome c oxidase assembly factor PET112) (r_4155)
   ATP + H2O + L-glutamyl-tRNA(Gln) + L-glutamine → ADP + H+ + L-glutamate + phosphate + Gln-tRNA(Gln)  (mitochondrion)
   Genes: Q9UT77
   Note: added after new annotation (PR #142) | model.S(606,3523) curated (PR #222)

32. glutamyl-tRNA synthetase (r_0480), EC 6.1.1.17
   ATP + L-glutamate + tRNA(Glu) → AMP + diphosphate + Glu-tRNA(Glu)  (mitochondrion)
   Genes: Q9HDX9
   Evidence: PMID 7607232

33. L-proline:tRNA(Pro) ligase (AMP-forming) (r_4187), EC 6.1.1.15
   ATP + L-proline + tRNA(Pro) → AMP + diphosphate + Pro-tRNA(Pro)  (mitochondrion)
   Genes: O74765
   Note: added after new annotation (PR #142)

34. D-aminoacyl-tRNA deacylase (DTD) (EC 3.1.1.96) (D-tyrosyl-tRNA(Tyr) deacylase) (Gly-tRNA(Ala) deacylase) (EC 3.1.1.-) (r_4218)
   H2O + Glycyl-tRNA(Ala) ⇌ H+ + L-glycine + tRNA(Ala)  (cytosol)
   Genes: O14274
   Note: added after new annotation (PR #142) | model.S(601,3584) curated (PR #222)

35. glycyl-tRNA synthetase (r_0512), EC 6.1.1.14
   ATP + L-glycine + tRNA(Gly) → AMP + diphosphate + Gly-tRNA(Gly)  (cytosol)
   Genes: O74765 or O13969 or Q10179
   Evidence: PMID 10874035

36. alanyl-tRNA synthetase (r_0157), EC 6.1.1.7
   ATP + L-alanine + tRNA(Ala) → Ala-tRNA(Ala) + AMP + diphosphate  (cytosol)
   Genes: O13914
   Evidence: PMID 7761427

37. D-aminoacyl-tRNA deacylase (DTD) (EC 3.1.1.96) (D-tyrosyl-tRNA(Tyr) deacylase) (Gly-tRNA(Ala) deacylase) (EC 3.1.1.-) (r_4219)
   H2O + D-tyrosyl-tRNA(Tyr) ⇌ H+ + tRNA(Tyr) + D-tyrosine  (cytosol)
   Genes: O14274
   Note: added after new annotation (PR #142)

38. tyrosyl-tRNA synthetase (r_1066), EC 6.1.1.1
   ATP + L-tyrosine + tRNA(Tyr) → AMP + diphosphate + Tyr-tRNA(Tyr)  (cytosol)
   Genes: O14055
   Evidence: PMID 8509419

39. arginyl-tRNA synthetase (r_0209), EC 6.1.1.19
   ATP + L-arginine + tRNA(Arg) → AMP + Arg-tRNA(Arg) + diphosphate  (cytosol)
   Genes: O74781

40. L-arginyl-tRNA(Arg):protein arginyltransferase (r_4239), EC 2.3.2.8
   Arg-tRNA(Arg) + generic protein ⇌ H+ + tRNA(Arg) + L-Arginyl-protein  (cytosol)
   Genes: O14133
   Note: added after new annotation (PR #142)